workspaceWorkingMsiModel25Aug (franciscozorrilla/Chalmers-iGEM2018): Reactions with no subsystem (part 1 of 2)
Organism: an organism or community that the file does not name
359 reactions.

reaction | equation | compartment | EC | gene rule | PMID
r11: acid phosphatase FMN | FMN + H2O <-> Phosphate + Riboflavin | system | - | - | -
r351: reduced riboflavin NADP oxidoreductase | NADPH + Riboflavin <-> Reduced riboflavin + NADP+ | system | - | - | -
r359: riboflavin_synthase | 2 6,7-Dimethyl-8-(1-D-ribityl)lumazine <-> 4-(1-D-Ribitylamino)-5-aminouracil + Riboflavin | system | - | - | -
r118: 7 8 didemethyl 8 hydroxy 5 deazariboflavin synthetase | 3-(4-Hydroxyphenyl)pyruvate + 4-(1-D-Ribitylamino)-5-aminouracil + H2O + 2 NADP+ <-> 7,8-didemethyl-8-hydroxy-5-deazariboflavin + 2 NADPH + Ammonium + Oxalate | system | - | - | -
r220: LPPG Fo 2 phospho L lactate transferase | 7,8-didemethyl-8-hydroxy-5-deazariboflavin + lactyl-(2)-diphospho-(5')-guanosine <-> coenzyme ferredoxin 420-0 + GMP | system | - | - | -
r150: gamma F420 0 gamma L glutamate ligase | coenzyme ferredoxin 420-0 + L-Glutamate + GTP <-> coenzyme ferredoxin 420-1 + GDP + Phosphate | system | - | - | -
r151: gamma F420 1 gamma L glutamate ligase | coenzyme ferredoxin 420-1 + L-Glutamate + GTP <-> coenzyme ferredoxin 420-2 (oxidized) + GDP + Phosphate | system | - | - | -
r73: coenzyme F390 synthetase ATP | ATP + coenzyme ferredoxin 420-2 (oxidized) <-> coenzyme F390 (adenosine) + Diphosphate | system | - | - | -
r74: coenzyme F390 synthetase GTP | coenzyme ferredoxin 420-2 (oxidized) + GTP <-> coenzyme F390 (guanosine) + Diphosphate | system | - | - | -
r110: dihydroorotic acid dehydrogenase f420 | coenzyme ferredoxin 420-2 (reduced) + Orotate <-> (S)-Dihydroorotate + coenzyme ferredoxin 420-2 (oxidized) | system | - | - | -
r111: dihydroorotase | (S)-Dihydroorotate + H2O <-> N-Carbamoyl-L-aspartate | system | - | - | -
r50: aspartate_carbamoyltransferase | L-Aspartate + Carbamoyl phosphate <-> N-Carbamoyl-L-aspartate + Phosphate | system | - | - | -
r125: F420_Deydrogenase | coenzyme ferredoxin 420-2 (reduced) + methanophenazine (oxidized) <-> coenzyme ferredoxin 420-2 (oxidized) + methanophenazine (reduced) | system | - | - | -
r126: F420H2_oxidase | 2 coenzyme ferredoxin 420-2 (oxidized) + 2 H2O <-> 2 coenzyme ferredoxin 420-2 (reduced) + O2 | system | - | - | -
r127: coenzyme F420 dependent N 5 N 10 methenyltetrahydrosarcinapterin dehydrogenase | coenzyme ferredoxin 420-2 (oxidized) + N5,N10-methylene-5,6,7,8-tetrahydromethanopterin <-> coenzyme ferredoxin 420-2 (reduced) + methenyl-tetrahydrosarcinapterin | system | - | - | -
r128: coenzyme F420 dependent N 5 N 10 methenyltetrahydrosarcinapterin reductase | coenzyme ferredoxin 420-2 (reduced) + N5,N10-methylene-5,6,7,8-tetrahydromethanopterin <-> coenzyme ferredoxin 420-2 (oxidized) + N5-methyl-tetrahydrosarcinapterin | system | - | - | -
r129: F420 dependent NADP reductase | coenzyme ferredoxin 420-2 (oxidized) + NADPH <-> coenzyme ferredoxin 420-2 (reduced) + NADP+ | system | - | - | -
r130: F420 Reducing Hydrogenase | coenzyme ferredoxin 420-2 (oxidized) + H2 <-> coenzyme ferredoxin 420-2 (reduced) | system | - | - | -
r145: glucose 6 phosphate dehydrogenase F420 Dependent | coenzyme ferredoxin 420-2 (oxidized) + D-Glucose 6-phosphate <-> 6-phospho-D-glucono-1,5-lactone + coenzyme ferredoxin 420-2 (reduced) | system | - | - | -
r168: glutamate synthase F420 | 2-Oxoglutarate + coenzyme ferredoxin 420-2 (reduced) + L-Glutamine <-> coenzyme ferredoxin 420-2 (oxidized) + 2 L-Glutamate | system | - | - | -
r152: gamma F420 2 gamma L glutamate ligase | coenzyme ferredoxin 420-2 (oxidized) + L-Glutamate + GTP <-> coenzyme ferredoxin 420-3 + GDP + Phosphate | system | - | - | -
r153: gamma F420 3 gamma L glutamate ligase | coenzyme ferredoxin 420-3 + L-Glutamate + GTP <-> coenzyme ferredoxin 420-4 + GDP + Phosphate | system | - | - | -
r154: gamma F420 4 gamma L glutamate ligase | coenzyme ferredoxin 420-4 + L-Glutamate + GTP <-> coenzyme ferredoxin 420-5 + GDP + Phosphate | system | - | - | -
r155: gamma F420 5 gamma L glutamate ligase | coenzyme ferredoxin 420-5 + L-Glutamate + GTP <-> coenzyme ferredoxin 420-6 + GDP + Phosphate | system | - | - | -
r156: gamma F420 6 gamma L glutamate ligase | coenzyme ferredoxin 420-6 + L-Glutamate + GTP <-> coenzyme ferredoxin 420-7 + GDP + Phosphate | system | - | - | -
r208: isopentenyl diphosphate isomerase type3 | coenzyme ferredoxin 420-2 (oxidized) + Isopentenyl diphosphate + NADH <-> Dimethylallyl diphosphate + coenzyme ferredoxin 420-2 (reduced) + NAD+ | system | - | - | -
r116: dimethylallyltranstransferase | Dimethylallyl diphosphate + Isopentenyl diphosphate <-> Geranyl diphosphate + Diphosphate | system | - | - | -
r176: geranyltranstransferase | Geranyl diphosphate + Isopentenyl diphosphate <-> Farnesyl diphosphate + Diphosphate | system | - | - | -
r138: farnesyltranstransferase | Farnesyl diphosphate + Isopentenyl diphosphate <-> Geranylgeranyl diphosphate + Diphosphate | system | - | - | -
r158: geranylgeranylglyceryl phosphate synthase | Geranylgeranyl diphosphate + Glycerol 1-phosphate <-> (S)-3-O-geranylgeranylglyceryl phosphate + Diphosphate | system | - | - | -
r209: isopentenyl diphosphate isomerase type3 | coenzyme ferredoxin 420-2 (oxidized) + Isopentenyl diphosphate + NADPH <-> Dimethylallyl diphosphate + coenzyme ferredoxin 420-2 (reduced) + NADP+ | system | - | - | -
r10: acetylornithine_transaminase | N2-Acetyl-L-ornithine + 2-Oxoglutarate <-> N-Acetyl-L-glutamate 5-semialdehyde + L-Glutamate | system | - | - | -
r24: N acetyl g glutamyl phosphate reductase | N-Acetyl-L-glutamyl 5-phosphate + NADPH <-> N-Acetyl-L-glutamate 5-semialdehyde + NADP+ + Phosphate | system | - | - | -
r14: adenosylcobyric acid synthase glutamine hydrolysing | Adenosyl cobyrinate diamide + 4 ATP + 4 L-Glutamine + 4 H2O <-> adenosyl-cobyric acid + 4 ADP + 4 L-Glutamate + 4 Phosphate | system | - | - | -
r13: adenosylcobinamide phosphate synthase | adenosyl-cobyric acid + D-1-Aminopropan-2-ol O-phosphate + ATP <-> Adenosyl cobinamide phosphate + ADP + Phosphate | system | - | - | -
r40: anthranilate_synthase | chorismate + L-Glutamine <-> Anthranilate + L-Glutamate + Pyruvate | system | - | - | -
r39: anthranilate_phosphoribosyltransferase | Anthranilate + 5-Phospho-alpha-D-ribose 1-diphosphate <-> Diphosphate + N-(5-Phospho-D-ribosyl)anthranilate | system | - | - | -
r48: asparagine synthase glutamine hydrolysing | L-Aspartate + ATP + L-Glutamine + H2O <-> AMP + L-Asparagine + L-Glutamate + Diphosphate | system | - | - | -
r47: L_asparaginase | L-Asparagine + H2O <-> L-Aspartate + Ammonium | system | - | - | -
r21: adenylosuccinate_synthase | L-Aspartate + GTP + IMP <-> N6-(1,2-Dicarboxyethyl)-AMP + GDP + Phosphate | system | - | - | -
r19: adenylosuccinate_lyase | N6-(1,2-Dicarboxyethyl)-AMP <-> AMP + Fumarate | system | - | - | -
r20: adenylosuccinate_lyase | (S)-2-[5-Amino-1-(5-phospho-D-ribosyl)imidazole-4-carboxamido]succinate <-> 5-Amino-1-(5-Phospho-D-ribosyl)imidazole-4-carboxamide + Fumarate | system | - | - | -
r199: Imidazole glycerol 3 phosphate synthase | L-Glutamine + 5-[(5-phospho-1-deoxyribulos-1-ylamino)methylideneamino]-1-(5-phosphoribosyl)imidazole-4-carboxamide <-> 5-Amino-1-(5-Phospho-D-ribosyl)imidazole-4-carboxamide + D-erythro-1-(Imidazol-4-yl)glycerol 3-phosphate + L-Glutamate | system | - | - | -
r352: 5 formaminoimidazole 4 carboxamide 1 beta D ribofuranosyl | 5-Amino-1-(5-Phospho-D-ribosyl)imidazole-4-carboxamide + ATP + Formate <-> ADP + 5-Formamido-1-(5-phospho-D-ribosyl)imidazole-4-carboxamide + Phosphate | system | - | - | -
r200: imidazoleglycerol phosphate dehydratase | D-erythro-1-(Imidazol-4-yl)glycerol 3-phosphate <-> H2O + 3-(Imidazol-4-yl)-2-oxopropyl phosphate | system | - | - | -
r197: histidinol phosphate transaminase | L-Glutamate + 3-(Imidazol-4-yl)-2-oxopropyl phosphate <-> 2-Oxoglutarate + L-Histidinol phosphate | system | - | - | -
r26: S alpha hydroxyglutarate dehydrogenase | 2-Oxoglutarate + NADH <-> (S)-2-Hydroxyglutarate + NAD+ | system | - | - | -
r32: alpha ketoglutarate CoA ligase | Acetyl-CoA + 2-Oxoglutarate <-> CoA + trans-homoaconitate | system | - | - | -
r163: glutamate dehydrogenase NAD | L-Glutamate + H2O + NAD+ <-> 2-Oxoglutarate + NADH + Ammonium | system | - | - | -
r164: glutamate dehydrogenase NADP | 2-Oxoglutarate + NADPH + Ammonium <-> L-Glutamate + H2O + NADP+ | system | - | - | -
r66: carbamoyl phosphate synthase glutamine hydrolysing | 2 ATP + CO2 + L-Glutamine + H2O <-> 2 ADP + Carbamoyl phosphate + L-Glutamate + Phosphate | system | - | - | -
r265: ornithine_carbamoyltransferase | Carbamoyl phosphate + Ornithine <-> L-Citrulline + Phosphate | system | - | - | -
r91: CTP synthase glutamine | ATP + L-Glutamine + H2O + UTP <-> ADP + CTP + L-Glutamate + Phosphate | system | - | - | -
r90: CTP synthase NH3 | ATP + Ammonium + UTP <-> ADP + CTP + Phosphate | system | - | - | -
r245: nucleoside diphosphate kinase ATP CDP | ADP + CTP <-> ATP + CDP | system | - | - | -
r98: cytidylate kinase CMP | ADP + CDP <-> ATP + CMP | system | - | - | -
r260: nucleoside triphosphatase CTP | CTP + H2O <-> CDP + Phosphate | system | - | - | -
r292: phosphopantothenate cysteine ligase | D-4'-Phosphopantothenate + CTP + L-Cysteine <-> N-((R)-4-Phosphopantothenoyl)-L-cysteine + CMP + Diphosphate | system | - | - | -
r290: phosphopantothenoylcysteine_decarboxylase | N-((R)-4-Phosphopantothenoyl)-L-cysteine <-> CO2 + Pantetheine 4'-phosphate | system | - | - | -
r310: pantetheine phosphate adenylyltransferase | ATP + Pantetheine 4'-phosphate <-> Dephospho-CoA + Diphosphate | system | - | - | -
r120: dephospho CoA kinase | ATP + Dephospho-CoA <-> ADP + CoA | system | - | - | -
r327: CTP N acetylneuraminate cytidylyltransferase | CMP-N-acetylneuraminate + Diphosphate <-> N-Acetylneuraminate + CTP | system | - | - | -
r365: ribonucleoside triphosphate reductase CTP | CTP + Reduced thioredoxin <-> dCTP + H2O + Oxidized thioredoxin | system | - | - | -
r103: dCTP_deaminase | dCTP + H2O <-> dUTP + Ammonium | system | - | - | -
r248: nucleoside diphosphate kinase ATP dUDP | ADP + dUTP <-> ATP + dUDP | system | - | - | -
r263: nucleoside triphosphatase dUTP | dUTP + H2O <-> dUDP + Phosphate | system | - | - | -
r413: uridylate kinase dUMP | ADP + dUDP <-> ATP + dUMP | system | - | - | -
r393: thymidylate_synthase | dUMP + 5,10-Methylenetetrahydrofolate <-> 7,8-Dihydrofolate + dTMP | system | - | - | -
r109: dihydrofolate_synthase | ATP + Dihydropteroate + L-Glutamate <-> ADP + 7,8-Dihydrofolate + Phosphate | system | - | - | -
r366: ribonucleoside triphosphate reductase UTP | Reduced thioredoxin + UTP <-> dUTP + H2O + Oxidized thioredoxin | system | - | - | -
r363: ribonucleoside triphosphate reductase ATP | ATP + Reduced thioredoxin <-> dATP + H2O + Oxidized thioredoxin | system | - | - | -
r250: nucleoside diphosphate kinase ATP dADP | ADP + dATP <-> ATP + dADP | system | - | - | -
r257: nucleoside triphosphatase dATP | dATP + H2O <-> dADP + Phosphate | system | - | - | -
biomassMsi | 0.5621 L-Alanine + 0.3237 L-Arginine + 0.2638 L-Asparagine + 0.2638 L-Aspartate + 50.2 ATP + 0.1002 L-Cysteine + 0.0331 dATP + 0.0215 dGTP + 0.288 L-Glutamine + 0.288 L-Glutamate + 0.6704 Glycine + 0.2222 GTP + 50.2 H2O + 0.3179 L-Isoleucine + 0.493 L-Leucine + 0.3755 L-Lysine + 0.1682 L-Methionine + 0.2027 L-Phenylalanine + 0.2419 L-Proline + 0.2361 L-Serine + 0.2776 L-Threonine + 0.1509 L-Tyrosine + 0.4631 L-Valine -> 50.2 ADP + 50.2 Phosphate + Biomass_msi | system | - | - | -
r364: ribonucleoside triphosphate reductase GTP | GTP + Reduced thioredoxin <-> dGTP + H2O + Oxidized thioredoxin | system | - | - | -
r247: nucleoside diphosphate kinase ATP dGDP | ADP + dGTP <-> ATP + dGDP | system | - | - | -
r259: nucleoside triphosphatase dGTP | dGTP + H2O <-> dGDP + Phosphate | system | - | - | -
r397: thioredoxin reductase NADPH | NADPH + Oxidized thioredoxin <-> NADP+ + Reduced thioredoxin | system | - | - | -
r249: nucleoside diphosphate kinase ATP dCDP | ADP + dCTP <-> ATP + dCDP | system | - | - | -
r99: cytidylate kinase dCMP | ADP + dCDP <-> ATP + dCMP | system | - | - | -
r261: nucleoside triphosphatase dCTP | dCTP + H2O <-> dCDP + Phosphate | system | - | - | -
r334: phosphoenolpyruvate N acetyl D mannosamine | N-Acetyl-D-mannosamine + H2O + Phosphoenolpyruvate <-> N-Acetylneuraminate + Phosphate | system | - | - | -
r94: Cob II yrinate a c diamide synthase glutamine hydrolysing | 2 ATP + Cobyrinate + 2 L-Glutamine + H2O <-> 2 ADP + Cob(II)yrinate a,c diamide + 2 L-Glutamate + Diphosphate | system | - | - | -
r82: cobaltochelatase | ATP + H2O + Hydrogenobyrinate a,c diamide <-> ADP + Cob(II)yrinate a,c diamide + Phosphate | system | - | - | -
r157: glutamine fructose 6 phosphate transaminase | D-Fructose 6-phosphate + L-Glutamine <-> D-Glucosamine 6-phosphate + L-Glutamate | system | - | - | -
r276: phosphoglucosamine_mutase | D-Glucosamine 1-phosphate <-> D-Glucosamine 6-phosphate | system | - | - | -
r160: glutamine_synthetase | ATP + L-Glutamate + Ammonium <-> ADP + L-Glutamine + Phosphate | system | - | - | -
r161: glutamyl tRNA Gln amidotransferase | ATP + L-Glutamine + L Glutamyl tRNA Gln + H2O <-> ADP + L-Glutaminyl-tRNA(Gln) + L-Glutamate + Phosphate | system | - | - | -
r162: Glutamate_Decarboxylase | L-Glutamate <-> 4-Aminobutanoate + CO2 | system | - | - | -
r165: glutamine phosphoribosyldiphosphate amidotransferase | L-Glutamine + H2O + 5-Phospho-alpha-D-ribose 1-diphosphate <-> L-Glutamate + Diphosphate + 5-Phospho-beta-D-ribosylamine | system | - | - | -
r170: Glutamyl tRNA synthetase | ATP + L-Glutamate + tRNA (Glu) <-> AMP + L-Glutamyl-tRNA(Glu) + Diphosphate | system | - | - | -
r169: glutamyl tRNA reductase | L-Glutamyl-tRNA(Glu) + NADPH <-> L-Glutamate 1-semialdehyde + NADP+ + tRNA (Glu) | system | - | - | -
r144: glutamate 1 semialdehyde aminotransferase | L-Glutamate 1-semialdehyde <-> 5-Amino-4-oxopentanoate | system | - | - | -
r289: porphobilinogen_synthase | 2 5-Amino-4-oxopentanoate <-> 2 H2O + Porphobilinogen | system | - | - | -
r191: hydroxymethylbilane_synthase | H2O + 4 Porphobilinogen <-> Hydroxymethylbilane + 4 Ammonium | system | - | - | -
r411: uroporphyrinogen III synthase | Hydroxymethylbilane <-> H2O + Uroporphyrinogen III | system | - | - | -
r410: uroporphyrinogen_methyltransferase | 2 S-Adenosyl-L-methionine + Uroporphyrinogen III <-> 2 S-Adenosyl-L-homocysteine + dihydrosirohydrochlorin | system | - | - | -
r25: adenosylhomocysteinase | Adenosine + L-Homocysteine <-> S-Adenosyl-L-homocysteine + H2O | system | - | - | -
r83: precorrin 2 C20 methyltransferase | S-Adenosyl-L-methionine + cobalt-precorrin 2 <-> S-Adenosyl-L-homocysteine + cobalt-precorrin 3 | system | - | - | -
r84: precorrin 3B C17 methyltransferase | S-Adenosyl-L-methionine + cobalt-precorrin 3 <-> S-Adenosyl-L-homocysteine + cobalt-precorrin 4 | system | - | - | -
r85: precorrin 4 C11 methyltransferase | S-Adenosyl-L-methionine + cobalt-precorrin 4 <-> S-Adenosyl-L-homocysteine + cobalt-precorrin 5 | system | - | - | -
r86: precorrin 5 C1 methyltransferase | S-Adenosyl-L-methionine + cobalt-precorrin 5 + H2O <-> Acetaldehyde + S-Adenosyl-L-homocysteine + cobalt-precorrin 6 | system | - | - | -
r37: alcohol dehydrogenase ethanol NADP | Acetaldehyde + NADPH <-> Ethanol + NADP+ | system | - | - | -
r38: aldehyde dehydrogenase acetaldehyde NAD | Acetaldehyde + H2O + NAD+ <-> Acetate + NADH | system | - | - | -
r28: O acetylhomoserine thiol lyase | O-Acetyl-L-homoserine + Hydrogen sulfide <-> Acetate + L-Homocysteine | system | - | - | -
r96: cysteine synthase reversible | Acetate + L-Cysteine <-> O-Acetyl-L-serine + Hydrogen sulfide | system | - | - | -
r369: serine O acetyltransferase | Acetyl-CoA + L-Serine <-> O-Acetyl-L-serine + CoA | system | - | - | -
r63: biotin_synthase | Biotin + Hydrogen sulfide <-> Dethiobiotin + 2 Sulfur | system | - | - | -
r95: Cysteine_Desulfhydrase | L-Cysteine + H2O <-> Hydrogen sulfide + Ammonium + Pyruvate | system | - | - | -
r8: 2 aceto 2 hydroxybutanoate synthase | 2-Oxobutanoate + Pyruvate <-> (S)-2-Aceto-2-hydroxybutanoate + CO2 | system | - | - | -
r216: ketol acid reductoisomerase 2 Acetolactate | (S)-2-Aceto-2-hydroxybutanoate + NADPH <-> (R)-2,3-Dihydroxy-3-methylpentanoate + NADP+ | system | - | - | -
r105: Dihydroxy acid dehydratase 2 3 dihydroxy 3 methylpentanoate | (R)-2,3-Dihydroxy-3-methylpentanoate <-> (S)-3-Methyl-2-oxopentanoate + H2O | system | - | - | -
r202: isoleucine_transaminase | 2-Oxoglutarate + L-Isoleucine <-> (S)-3-Methyl-2-oxopentanoate + L-Glutamate | system | - | - | -
r171: Glutamyl tRNA synthetase Gln | ATP + L-Glutamate + tRNA(Gln) <-> AMP + L Glutamyl tRNA Gln + Diphosphate | system | - | - | -
r175: GMP_synthase | ATP + L-Glutamine + H2O + Xanthosine 5'-phosphate <-> AMP + L-Glutamate + GMP + Diphosphate | system | - | - | -
r218: leucine_transaminase | 2-Oxoglutarate + L-Leucine <-> 4-Methyl-2-oxopentanoate + L-Glutamate | system | - | - | -
r241: NAD synthase glutamine hydrolysing | ATP + Deamino-NAD+ + L-Glutamine + H2O <-> AMP + L-Glutamate + NAD+ + Diphosphate | system | - | - | -
r269: ornithine_transacetylase | N2-Acetyl-L-ornithine + L-Glutamate <-> N-Acetyl-L-glutamate + Ornithine | system | - | - | -
r268: ornithine_cyclodeaminase | Ornithine <-> Ammonium + L-Proline | system | - | - | -
r304: Prolyl tRNA synthetase | ATP + L-Proline + tRNA(Pro) <-> AMP + Diphosphate + L-Prolyl-tRNA(Pro) | system | - | - | -
r280: phenylalanine_transaminase | 2-Oxoglutarate + L-Phenylalanine <-> L-Glutamate + Phenylpyruvate | system | - | - | -
r300: phosphoribosylformylglycinamidine_synthase | ATP + N2-Formyl-N1-(5-phospho-D-ribosyl)glycinamide + L-Glutamine + H2O <-> ADP + 2-(Formamido)-N1-(5-phospho-D-ribosyl)acetamidine + L-Glutamate + Phosphate | system | - | - | -
r297: phosphoribosylaminoimidazole_synthase | ATP + 2-(Formamido)-N1-(5-phospho-D-ribosyl)acetamidine <-> ADP + 5-amino-1-(5-phospho-D-ribosyl)imidazole + Phosphate | system | - | - | -
r27: 4 amino 5 hydroxymethyl 2 methylpyrimidine synthetase | 5-amino-1-(5-phospho-D-ribosyl)imidazole <-> 4-Amino-5-hydroxymethyl-2-methylpyrimidine + Glycolaldehyde + Phosphate | system | - | - | -
r194: hydroxymethylpyrimidine kinase ATP | 4-Amino-5-hydroxymethyl-2-methylpyrimidine + ATP <-> 4-Amino-2-methyl-5-phosphomethylpyrimidine + ADP | system | - | - | -
r284: phosphomethylpyrimidine_kinase | 4-Amino-2-methyl-5-phosphomethylpyrimidine + ATP <-> 2-Methyl-4-amino-5-hydroxymethylpyrimidine diphosphate + ADP | system | - | - | -
r395: thiamine phosphate diphosphorylase | 2-Methyl-4-amino-5-hydroxymethylpyrimidine diphosphate + 4-Methyl-5-(2-phosphoethyl)-thiazole <-> Diphosphate + Thiamin monophosphate | system | - | - | -
r394: thiamine phosphate kinase | ADP + Thiamine diphosphate <-> ATP + Thiamin monophosphate | system | - | - | -
r29: phosphoribosylaminoimidazole_carboxylase | 5-amino-1-(5-phospho-D-ribosyl)imidazole + ATP + Bicarbonate <-> 5-phosphoribosyl-5-carboxyaminoimidazole + ADP + Phosphate | system | - | - | -
r30: phosphoribosylaminoimidazole carboxylase mutase rxn | 5-amino-1-(5-phospho-D-ribosyl)imidazole-4-carboxylate <-> 5-phosphoribosyl-5-carboxyaminoimidazole | system | - | - | -
r348: 5 Phosphoribosylformylglycinamide L glutamine amido ligase | ADP + 2-(Formamido)-N1-(5-phospho-D-ribosyl)acetamidine + L-Glutamate + Phosphate <-> ATP + N2-Formyl-N1-(5-phospho-D-ribosyl)glycinamide + L-Glutamine + H2O | system | - | - | -
r319: N succinyl L glutamate amidohydrolase | N-Succinyl-L-glutamate + H2O <-> L-Glutamate + Succinate | system | - | - | -
r401: tryptophan_transaminase | 2-Oxoglutarate + L-Tryptophan <-> L-Glutamate + Indolepyruvate | system | - | - | -
r404: tyrosine_transaminase | 2-Oxoglutarate + L-Tyrosine <-> 3-(4-Hydroxyphenyl)pyruvate + L-Glutamate | system | - | - | -
r207: indolepyruvate ferredoxin oxidoreductase hydroxyphenylpyvurate | 3-(4-Hydroxyphenyl)pyruvate + CoA + 2 ferredoxin (oxidized) 2[4Fe-4S] <-> CO2 + 2 ferredoxin (reduced) 2[4Fe-4S] + 4-Hydroxyphenylacetyl-CoA | system | - | - | -
r136: formylmethanofuran dehydrogenase b | CO2 + 2 ferredoxin (reduced) 2[4Fe-4S] + methanofuran_b <-> 2 ferredoxin (oxidized) 2[4Fe-4S] + formylmethanofuran_b + H2O | system | - | - | -
r205: indolepyruvate ferredoxin oxidoreductase | CO2 + 2 ferredoxin (reduced) 2[4Fe-4S] + S-2-(indol-3-yl)acetyl-CoA <-> CoA + 2 ferredoxin (oxidized) 2[4Fe-4S] + Indolepyruvate | system | - | - | -
r206: indolepyruvate ferredoxin oxidoreductase phenylpyvurate | CO2 + 2 ferredoxin (reduced) 2[4Fe-4S] + Phenylacetyl-CoA <-> CoA + 2 ferredoxin (oxidized) 2[4Fe-4S] + Phenylpyruvate | system | - | - | -
r287: pyruvate_synthase | 2-Oxobutanoate + CoA + 2 ferredoxin (oxidized) 2[4Fe-4S] <-> CO2 + 2 ferredoxin (reduced) 2[4Fe-4S] + Propanoyl-CoA | system | - | - | -
r416: 2 oxoisovalerate ferredoxin reductase | 3-Methyl-2-oxobutanoate + CoA + 2 ferredoxin (oxidized) 2[4Fe-4S] <-> CO2 + 2 ferredoxin (reduced) 2[4Fe-4S] + Isobutyryl-CoA | system | - | - | -
r12: acetyl CoA synthase propionate | ATP + CoA + Propionate (n-C3:0) <-> AMP + Propanoyl-CoA + Diphosphate | system | - | - | -
r294: prephenate_dehydratase | Prephenate <-> CO2 + H2O + Phenylpyruvate | system | - | - | -
r137: formylmethanofuran H4SPT N formyltransferase b | formylmethanofuran_b + tetrahydrosarcinapterin <-> formyltetrahydrosarcinapterin + methanofuran_b | system | - | - | -
r237: Methenyl H4SPt cyclohydrolase | H2O + methenyl-tetrahydrosarcinapterin <-> formyltetrahydrosarcinapterin | system | - | - | -
r337: Formylmethanofuran acceptor oxidoreductase | methanofuran_b + Formate <-> formylmethanofuran_b + H2O | system | - | - | -
r272: phenylacetate CoA ligase hydroxyphenylacetate | 4-Hydroxyphenylacetate + ATP + CoA <-> AMP + 4-Hydroxyphenylacetyl-CoA + Diphosphate | system | - | - | -
r293: prephenate_dehydrogenase | NAD+ + Prephenate <-> 3-(4-Hydroxyphenyl)pyruvate + CO2 + NADH | system | - | - | -
r414: valine_transaminase | 2-Oxoglutarate + L-Valine <-> 3-Methyl-2-oxobutanoate + L-Glutamate | system | - | - | -
H4MPTGLATP: tetrahydromethanopterin glutamate lyase (ATP) | ATP + L-Glutamate + 5,6,7,8-tetrahydromethanopterin <-> ADP + tetrahydrosarcinapterin + Phosphate | system | - | - | -
r238: Methyl H4SPT coenzyme M methyltransferase | coenzyme m + N5-methyl-tetrahydrosarcinapterin <-> tetrahydrosarcinapterin + methylcoenzyme m | system | - | - | -
H4MPTGLGTP: tetrahydromethanopterin glutamate lyase (GTP) | L-Glutamate + GTP + 5,6,7,8-tetrahydromethanopterin <-> GDP + tetrahydrosarcinapterin + Phosphate | system | - | - | -
r224: Methanol coenzyme M methyltransferase | coenzyme m + Methanol <-> H2O + methylcoenzyme m | system | - | - | -
r225: Methyl coenzyme M reductase | coenzyme b + methylcoenzyme m <-> Methane + heterodisulfide | system | - | - | -
r185: Heterodisulphide_reductase | heterodisulfide + methanophenazine (reduced) <-> coenzyme b + coenzyme m + methanophenazine (oxidized) | system | - | - | -
r236: Methylthiol coenzyme M methyltransferase | coenzyme m + Dimethyl sulfide <-> Methanethiol + methylcoenzyme m | system | - | - | -
r228: methionine g lyase | H2O + L-Methionine <-> 2-Oxobutanoate + Methanethiol + Ammonium | system | - | - | -
r347: 5 Methyl 5 6 7 8 tetrahydromethanopterin 2 mercaptoethanesulfonate | 5,6,7,8-tetrahydromethanopterin + methylcoenzyme m <-> 5-Methyl-5,6,7,8-tetrahydromethanopterin + coenzyme m | system | - | - | -
r378: SRXN | 2-sulfoacetaldehyde <-> coenzyme m | system | - | - | -
r104: dihydroxy acid dehydratase 2 3 dihydroxy 3 methylbutanoate | (R)-2,3-Dihydroxy-3-methylbutanoate <-> 3-Methyl-2-oxobutanoate + H2O | system | - | - | -
r214: 2 isopropylmalate synthase | 3-Methyl-2-oxobutanoate + Acetyl-CoA + H2O <-> 3-Carboxy-3-hydroxy-4-methylpentanoate + CoA | system | - | - | -
r212: 2 isopropylmalate hydratase | 2-Isopropylmaleate + H2O <-> 3-Carboxy-3-hydroxy-4-methylpentanoate | system | - | - | -
r330: O4 succinyl L homoserine hydrogen sulfide | L-Homocysteine + Succinate <-> Sulfide + O-Succinyl-L-homoserine | system | - | - | -
r379: succinate semialdehyde dehydrogenase NAD | H2O + NAD+ + Succinic semialdehyde <-> NADH + Succinate | system | - | - | -
r380: succinate semialdehyde dehydrogenase NADP | H2O + NADP+ + Succinic semialdehyde <-> NADPH + Succinate | system | - | - | -
r17: Adenosylcobalamin 5 phosphate synthase | Adenosine-GDP-cobinamide + N1-(alpha-D-ribosyl)-5-hydroxybenzimidazole <-> Adenosylcobalamin-HBI + GMP | system | - | - | -
r174: GMP_synthase | ATP + Ammonium + Xanthosine 5'-phosphate <-> AMP + GMP + Diphosphate | system | - | - | -
r180: guanine_phosphoribosyltransferase | Guanine + 5-Phospho-alpha-D-ribose 1-diphosphate <-> GMP + Diphosphate | system | - | - | -
r9: acetolactate_synthase | 2 Pyruvate <-> (S)-2-Acetolactate + CO2 | system | - | - | -
r215: ketol acid reductoisomerase 2 3 dihydroxy 3 methylbutanoate | (S)-2-Acetolactate + NADPH <-> (R)-2,3-Dihydroxy-3-methylbutanoate + NADP+ | system | - | - | -
r108: dihydrodipicolinate_synthase | L-Aspartate 4-semialdehyde + Pyruvate <-> 2,3-Dihydrodipicolinate + 2 H2O | system | - | - | -
r106: dihydrodipicolinate reductase NADPH | 2,3-Dihydrodipicolinate + NADPH <-> NADP+ + 2,3,4,5-Tetrahydrodipicolinate | system | - | - | -
r314: Pyruvaldehyde NAD oxidoreductase; | Methylglyoxal + H2O + NAD+ <-> NADH + Pyruvate | system | - | - | -
r315: L serine ammonia lyase | 2-Hydroxyethylenedicarboxylate <-> CO2 + Pyruvate | system | - | - | -
r316: R 2 Hydroxy acid acceptor 2 oxidoreductase | NADH + Pyruvate <-> (R)-Lactate + NAD+ | system | - | - | -